One subsystem of model1 (rafaefarrukh/BSc_Thesis), a genome-scale metabolic model of an organism or community that the file does not name: 9 reactions and 8 genes.
The model file names no subsystems; reactions are grouped by the subsystem or pathway that their identifiers have in BiGG, VMH, KEGG or MetaCyc, so a group may be only a fragment of its pathway.

1. B-ketoacyl synthetase (Iso-C14:0), EC 2.3.1.41
   14 H+ + Isobutyryl-CoA + 5 Malonyl CoA + 10 NADPH → 5 CO2 + 6 CoA + Fatty acid (Iso-C14:0) + 4 H2O + 10 NADP+  (cytosol)
   Genes: (MPDKNC_00733 and MPDKNC_01485 and MPDKNC_01717 and MPDKNC_01718 and MPDKNC_01749) or (MPDKNC_02000 and MPDKNC_02001 and MPDKNC_01485 and MPDKNC_01718 and MPDKNC_01749 and MPDKNC_04113)
   MetaNetX MNXR100907

2. B-ketoacyl synthetase (Iso-C17:0), EC 2.3.1.41
   17 H+ + Isovaleryl-CoA + 6 Malonyl CoA + 12 NADPH → 6 CO2 + 7 CoA + Fatty acid (Iso-C17:0) + 5 H2O + 12 NADP+  (cytosol)
   Genes: (MPDKNC_00733 and MPDKNC_01485 and MPDKNC_01717 and MPDKNC_01718 and MPDKNC_01749) or (MPDKNC_02000 and MPDKNC_02001 and MPDKNC_01485 and MPDKNC_01718 and MPDKNC_01749 and MPDKNC_04113)
   MetaNetX MNXR100909

3. B-ketoacyl synthetase (Anteiso-C17:0), EC 2.3.1.41
   2-Methylbutanoyl-CoA + 17 H+ + 6 Malonyl CoA + 12 NADPH → 6 CO2 + 7 CoA + Fatty acid (Anteiso-C17:0) + 5 H2O + 12 NADP+  (cytosol)
   Genes: (MPDKNC_00733 and MPDKNC_01485 and MPDKNC_01718 and MPDKNC_01749) or (MPDKNC_02000 and MPDKNC_02001 and MPDKNC_00733 and MPDKNC_01718 and MPDKNC_01749 and MPDKNC_04113)
   MetaNetX MNXR100910

4. B-ketoacyl synthetase (octadecanoate), EC 2.3.1.41
   Acetyl-CoA + 23 H+ + 8 Malonyl CoA + 16 NADPH → 8 CO2 + 9 CoA + 7 H2O + 16 NADP+ + Octadecanoate (n-C18:0)  (cytosol)
   Genes: (MPDKNC_00733 and MPDKNC_01485 and MPDKNC_01717 and MPDKNC_01718 and MPDKNC_01749) or (MPDKNC_02000 and MPDKNC_02001 and MPDKNC_01485 and MPDKNC_01718 and MPDKNC_01749 and MPDKNC_04113)
   MetaNetX MNXR100911

5. B-ketoacyl synthetase (n-C18:1)
   Acetyl-CoA + 22 H+ + 8 Malonyl CoA + 15 NADPH → 8 CO2 + 9 CoA + 7 H2O + 15 NADP+ + Octadecenoate (n-C18:1)  (cytosol)
   Genes: (MPDKNC_00733 and MPDKNC_01485 and MPDKNC_01717 and MPDKNC_01718 and MPDKNC_01749) or (MPDKNC_02000 and MPDKNC_02001 and MPDKNC_01485 and MPDKNC_01718 and MPDKNC_01749 and MPDKNC_04113)
   MetaNetX MNXR100915

6. B-ketoacyl synthetase (Iso-C15:0), EC 2.3.1.41
   14 H+ + Isovaleryl-CoA + 5 Malonyl CoA + 10 NADPH → 5 CO2 + 6 CoA + Fatty acid (Iso-C15:0) + 4 H2O + 10 NADP+  (cytosol)
   Genes: (MPDKNC_00733 and MPDKNC_01485 and MPDKNC_01717 and MPDKNC_01718 and MPDKNC_01749) or (MPDKNC_02000 and MPDKNC_02001 and MPDKNC_01485 and MPDKNC_01718 and MPDKNC_01749 and MPDKNC_04113)
   MetaNetX MNXR100919

7. B-ketoacyl synthetase (Anteiso-C15:0), EC 2.3.1.41
   2-Methylbutanoyl-CoA + 14 H+ + 5 Malonyl CoA + 10 NADPH → 5 CO2 + 6 CoA + Fatty acid (Anteiso-C15:0) + 4 H2O + 10 NADP+  (cytosol)
   Genes: (MPDKNC_00733 and MPDKNC_01485 and MPDKNC_01717 and MPDKNC_01718 and MPDKNC_01749) or (MPDKNC_02000 and MPDKNC_02001 and MPDKNC_01485 and MPDKNC_01718 and MPDKNC_01749 and MPDKNC_04113)
   MetaNetX MNXR100920

8. B-ketoacyl synthetase (Iso-C16:0), EC 2.3.1.41
   17 H+ + Isobutyryl-CoA + 6 Malonyl CoA + 12 NADPH → 6 CO2 + 7 CoA + Fatty acid (iso-C16:0) + 5 H2O + 12 NADP+  (cytosol)
   Genes: (MPDKNC_00733 and MPDKNC_01485 and MPDKNC_01717 and MPDKNC_01718 and MPDKNC_01749) or (MPDKNC_02000 and MPDKNC_02001 and MPDKNC_01485 and MPDKNC_01718 and MPDKNC_01749 and MPDKNC_04113)
   MetaNetX MNXR100922

9. B-ketoacyl synthetase (n-C16:1)
   Acetyl-CoA + 19 H+ + 7 Malonyl CoA + 13 NADPH → 7 CO2 + 8 CoA + 6 H2O + Hexadecenoate (n-C16:1) + 13 NADP+  (cytosol)
   Genes: (MPDKNC_00733 and MPDKNC_01485 and MPDKNC_01717 and MPDKNC_01718 and MPDKNC_01749) or (MPDKNC_02000 and MPDKNC_02001 and MPDKNC_01485 and MPDKNC_01718 and MPDKNC_01749 and MPDKNC_04113)
   MetaNetX MNXR100923

Genes: MPDKNC_00733, MPDKNC_01485, MPDKNC_01717, MPDKNC_01718, MPDKNC_01749, MPDKNC_02000, MPDKNC_02001, MPDKNC_04113

Subsystem: Fatty acid synthesis